irreversible_cochliobolus_maize_leaf_community (niazchebuet/mazie_CH): Tyrosine metabolism (part 3 of 3)
Organism: an organism or community that the file does not name
86 reactions and 83 genes.
The model file names no subsystems; reactions are grouped by the subsystem or pathway that their identifiers have in BiGG, VMH, KEGG or MetaCyc, so a group may be only a fragment of its pathway.

(continued) GRMZM2G141256 or GRMZM2G308351 or GRMZM2G141256 or GRMZM2G109743 or GRMZM2G141256 or GRMZM2G053958 or GRMZM2G141256 or GRMZM2G147191 or GRMZM2G141256 or GRMZM2G076981 or GRMZM2G141256 or GRMZM2G006119 or GRMZM2G141256 or GRMZM2G025885 or GRMZM2G141256 or GRMZM2G018037 or GRMZM2G141256 or GRMZM2G041694 or GRMZM2G141256 or sca1 or GRMZM2G141256 or gpm720 or GRMZM2G141256 or GRMZM2G043602 or GRMZM2G141256 or GRMZM2G128146 or GRMZM2G141256 or gl8 or GRMZM2G141256 or fdh1 or GRMZM2G141256 or adh2 or GRMZM2G141256 or GRMZM2G047800 or GRMZM2G141256 or GRMZM2G087323 or GRMZM2G141256 or GRMZM2G149272 or GRMZM2G141256 or GRMZM2G005107 or GRMZM2G141256 or GRMZM2G065171 or GRMZM2G141256 or GRMZM2G108338 or GRMZM2G141256 or GRMZM2G351023 or GRMZM2G141256 or GRMZM2G069523 or GRMZM2G141256 or GRMZM2G003692 or GRMZM2G141256 or GRMZM2G308463 or GRMZM2G141256 or GRMZM2G066840 or GRMZM2G141256 or GRMZM2G154007 or GRMZM2G141256 or GRMZM2G397055 or GRMZM2G141256 or GRMZM2G141799 or GRMZM2G141256 or ts2 or GRMZM2G141256.
- Dopamine + H2O + Oxygen → Hydrogen Peroxide + Ammonia + 3,4-Dihydroxyphenylacetaldehyde in the mitochondrion. 4-(2-Aminoethyl)-1,2-benzenediol oxygen oxidoreductase(deaminating)(flavin-containing), encoded by GRMZM2G147884 or GRMZM2G359298 or GRMZM2G147884 or GRMZM2G042660 or GRMZM2G359298 or GRMZM2G042660.
- 3,4-Dihydroxyphenylacetaldehyde + H2O + NAD → 3,4-Dihydroxyphenylacetate + H+ + NADH in the mitochondrion. 3,4-Dihydroxyphenylacetaldehyde NAD+ oxidoreductase (fwd), encoded by GRMZM2G118800 or rf2 or aldh2.
- 3,4-Dihydroxyphenylacetate + H+ + NADH → 3,4-Dihydroxyphenylacetaldehyde + H2O + NAD in the mitochondrion. 3,4-Dihydroxyphenylacetaldehyde NAD+ oxidoreductase (rev), encoded by GRMZM2G118800 or rf2 or aldh2.
- Dopamine + H2O + Oxygen → 3,4-Dihydroxyphenylacetaldehyde + Hydrogen Peroxide + Ammonia in the compartment p. 4-(2-Aminoethyl)-1,2-benzenediol oxygen oxidoreductase(deaminating)(flavin-containing), encoded by GRMZM2G147884 or GRMZM2G359298 or GRMZM2G147884 or GRMZM2G042660 or GRMZM2G359298 or GRMZM2G042660.
- Dopamine + Oxygen + H2O → 3,4-Dihydroxyphenylacetaldehyde + Hydrogen Peroxide + Ammonia in the compartment x. 4-(2-Aminoethyl)-1,2-benzenediol oxygen oxidoreductase(deaminating)(flavin-containing), encoded by GRMZM2G147884 or GRMZM2G359298 or GRMZM2G147884 or GRMZM2G042660 or GRMZM2G359298 or GRMZM2G042660.
- Dopamine + H2O + Oxygen → Hydrogen Peroxide + Ammonia + 3,4-Dihydroxyphenylacetaldehyde in the nucleus. 4-(2-Aminoethyl)-1,2-benzenediol oxygen oxidoreductase(deaminating)(flavin-containing), encoded by GRMZM2G147884 or GRMZM2G359298 or GRMZM2G147884 or GRMZM2G042660 or GRMZM2G359298 or GRMZM2G042660.
- 3,4-Dihydroxyphenylacetaldehyde + H2O + NAD → 3,4-Dihydroxyphenylacetate + H+ + NADH in the nucleus. 3,4-Dihydroxyphenylacetaldehyde NAD+ oxidoreductase (fwd), encoded by GRMZM2G118800 or rf2 or aldh2.
- 3,4-Dihydroxyphenylacetate + H+ + NADH → 3,4-Dihydroxyphenylacetaldehyde + H2O + NAD in the nucleus. 3,4-Dihydroxyphenylacetaldehyde NAD+ oxidoreductase (rev), encoded by GRMZM2G118800 or rf2 or aldh2.
- H2O + Oxygen + Dopamine → 3,4-Dihydroxyphenylacetaldehyde + Hydrogen Peroxide + Ammonia in the q. 4-(2-Aminoethyl)-1,2-benzenediol oxygen oxidoreductase(deaminating)(flavin-containing), encoded by GRMZM2G147884 or GRMZM2G359298 or GRMZM2G147884 or GRMZM2G042660 or GRMZM2G359298 or GRMZM2G042660.
- 3-Methoxy-4-Hydroxyphenylglycolaldehyde + H2O + NAD → 3-Methoxy-4-Hydroxymandelate + H+ + NADH in the mitochondrion. 3-Methoxy-4-hydroxyphenylglycolaldehyde NAD+ oxidoreductase, encoded by rf2 or aldh2.
- 3-Methoxy-4-Hydroxyphenylglycolaldehyde + H2O + NAD → 3-Methoxy-4-Hydroxymandelate + H+ + NADH in the nucleus. 3-Methoxy-4-hydroxyphenylglycolaldehyde NAD+ oxidoreductase, encoded by rf2 or aldh2.
- L-Alanine + 3-(4-Hydroxyphenyl)Pyruvate → Pyruvate + L-Tyrosine in the mitochondrion. L-tyrosine pyruvate aminotransferase, encoded by GRMZM2G127308 or GRMZM2G127160 or GRMZM2G127308 or GRMZM2G141810 or GRMZM2G127308 or GRMZM2G066345 or GRMZM2G127160 or GRMZM2G141810 or GRMZM2G127160 or GRMZM2G066345 or GRMZM2G141810 or GRMZM2G066345.
- 2 L-Tyrosine + Oxygen → 2 3,4-Dihydroxy-L-Phenylalanine in the mitochondrion. 1,2-Benzenediol oxygen oxidoreductase (fwd), encoded by AC209206.3_FG.
- 2 3,4-Dihydroxy-L-Phenylalanine → 2 L-Tyrosine + Oxygen in the mitochondrion. 1,2-Benzenediol oxygen oxidoreductase (rev), encoded by AC209206.3_FG.
- Oxygen + 2 3,4-Dihydroxy-L-Phenylalanine → 2 Dopaquinone + 2 H2O in the mitochondrion. 3,4-dihydroxy-L-phenylalanine oxygen oxidoreductase (fwd), encoded by AC209206.3_FG.
- 2 Dopaquinone + 2 H2O → Oxygen + 2 3,4-Dihydroxy-L-Phenylalanine in the mitochondrion. 3,4-dihydroxy-L-phenylalanine oxygen oxidoreductase (rev), encoded by AC209206.3_FG.
- L-Alanine + 3-(4-Hydroxyphenyl)Pyruvate → Pyruvate + L-Tyrosine in the nucleus. L-tyrosine pyruvate aminotransferase, encoded by GRMZM2G127308 or GRMZM2G127160 or GRMZM2G127308 or GRMZM2G141810 or GRMZM2G127308 or GRMZM2G066345 or GRMZM2G127160 or GRMZM2G141810 or GRMZM2G127160 or GRMZM2G066345 or GRMZM2G141810 or GRMZM2G066345.
- 2 L-Tyrosine + Oxygen → 2 3,4-Dihydroxy-L-Phenylalanine in the nucleus. 1,2-Benzenediol oxygen oxidoreductase (fwd), encoded by AC209206.3_FG.
- 2 3,4-Dihydroxy-L-Phenylalanine → 2 L-Tyrosine + Oxygen in the nucleus. 1,2-Benzenediol oxygen oxidoreductase (rev), encoded by AC209206.3_FG.
- Oxygen + 2 3,4-Dihydroxy-L-Phenylalanine → 2 Dopaquinone + 2 H2O in the nucleus. 3,4-dihydroxy-L-phenylalanine oxygen oxidoreductase (fwd), encoded by AC209206.3_FG.
- 2 Dopaquinone + 2 H2O → Oxygen + 2 3,4-Dihydroxy-L-Phenylalanine in the nucleus. 3,4-dihydroxy-L-phenylalanine oxygen oxidoreductase (rev), encoded by AC209206.3_FG.
- 2 3,4-Dihydroxy-L-Phenylalanine → 2 L-Tyrosine + Oxygen in the d. 1,2-Benzenediol oxygen oxidoreductase, encoded by AC209206.3_FG.
- L-Tyrosine → Tyramine + CO2 in the d. L-tyrosine carboxy-lyase (tyramine-forming), encoded by GRMZM2G108514.
- H2O + Oxygen + Tyramine → 4-Hydroxyphenylacetaldehyde + Ammonia + Hydrogen Peroxide in the d. Tyramine oxygen oxidoreductase(deaminating)(flavin-containing), encoded by GRMZM2G147884 or GRMZM2G359298 or GRMZM2G147884 or GRMZM2G042660 or GRMZM2G359298 or GRMZM2G042660.
- L-Tyrosine → Ammonia + 4-Coumarate in the d. L-tyrosine ammonia-lyase (trans-p-hydroxycinnamate-forming) (fwd), encoded by ACG44219.
- Ammonia + 4-Coumarate → L-Tyrosine in the d. L-tyrosine ammonia-lyase (trans-p-hydroxycinnamate-forming) (rev), encoded by ACG44219.
- L-Tyrosine → Tyramine + CO2 in the q. L-tyrosine carboxy-lyase (tyramine-forming), encoded by GRMZM2G108514.
- H2O + Oxygen + Tyramine → 4-Hydroxyphenylacetaldehyde + Hydrogen Peroxide + Ammonia in the q. Tyramine oxygen oxidoreductase(deaminating)(flavin-containing), encoded by GRMZM2G147884 or GRMZM2G359298 or GRMZM2G147884 or GRMZM2G042660 or GRMZM2G359298 or GRMZM2G042660.
- Oxygen + Ascorbate + Dopamine → L-Noradrenaline + H2O + Dehydroascorbate in the d. 3,4-dihydroxyphenetylamine,ascorbate oxygen oxidoreductase (beta-hydroxylating), encoded by GRMZM2G331638 or GRMZM2G108851 or GRMZM2G331638 or GRMZM2G041394 or GRMZM2G331638 or GRMZM2G171328 or GRMZM2G331638 or GRMZM2G112530 or GRMZM2G108851 or GRMZM2G041394 or GRMZM2G108851 or GRMZM2G171328 or GRMZM2G108851 or GRMZM2G112530 or GRMZM2G041394 or GRMZM2G171328 or GRMZM2G041394 or GRMZM2G112530 or GRMZM2G171328 or GRMZM2G112530.
- H2O + Oxygen + Dopamine → 3,4-Dihydroxyphenylacetaldehyde + Ammonia + Hydrogen Peroxide in the d. 4-(2-Aminoethyl)-1,2-benzenediol oxygen oxidoreductase(deaminating)(flavin-containing), encoded by GRMZM2G147884 or GRMZM2G359298 or GRMZM2G147884 or GRMZM2G042660 or GRMZM2G359298 or GRMZM2G042660.
- 2 L-Tyrosine + Oxygen → 2 3,4-Dihydroxy-L-Phenylalanine in the compartment p. 1,2-Benzenediol oxygen oxidoreductase (fwd), encoded by AC209206.3_FG.
- 2 3,4-Dihydroxy-L-Phenylalanine → 2 L-Tyrosine + Oxygen in the compartment p. 1,2-Benzenediol oxygen oxidoreductase (rev), encoded by AC209206.3_FG.
- L-Tyrosine → 4-Coumarate + Ammonia in the compartment p. L-tyrosine ammonia-lyase (trans-p-hydroxycinnamate-forming) (fwd), encoded by ACG44219.
- 4-Coumarate + Ammonia → L-Tyrosine in the compartment p. L-tyrosine ammonia-lyase (trans-p-hydroxycinnamate-forming) (rev), encoded by ACG44219.
- Oxygen + 2 3,4-Dihydroxy-L-Phenylalanine → 2 Dopaquinone + 2 H2O in the compartment p. 3,4-dihydroxy-L-phenylalanine oxygen oxidoreductase (fwd), encoded by AC209206.3_FG.
- 2 Dopaquinone + 2 H2O → Oxygen + 2 3,4-Dihydroxy-L-Phenylalanine in the compartment p. 3,4-dihydroxy-L-phenylalanine oxygen oxidoreductase (rev), encoded by AC209206.3_FG.
- 2 L-Tyrosine + Oxygen → 2 3,4-Dihydroxy-L-Phenylalanine in the compartment x. 1,2-Benzenediol oxygen oxidoreductase (fwd), encoded by AC209206.3_FG.
- 2 3,4-Dihydroxy-L-Phenylalanine → 2 L-Tyrosine + Oxygen in the compartment x. 1,2-Benzenediol oxygen oxidoreductase (rev), encoded by AC209206.3_FG.
- Oxygen + 2 3,4-Dihydroxy-L-Phenylalanine → 2 Dopaquinone + 2 H2O in the compartment x. 3,4-dihydroxy-L-phenylalanine oxygen oxidoreductase (fwd), encoded by AC209206.3_FG.
- 2 Dopaquinone + 2 H2O → Oxygen + 2 3,4-Dihydroxy-L-Phenylalanine in the compartment x. 3,4-dihydroxy-L-phenylalanine oxygen oxidoreductase (rev), encoded by AC209206.3_FG.
- 2 L-Tyrosine + Oxygen → 2 3,4-Dihydroxy-L-Phenylalanine in the q. 1,2-Benzenediol oxygen oxidoreductase (fwd), encoded by AC209206.3_FG.
- 2 3,4-Dihydroxy-L-Phenylalanine → 2 L-Tyrosine + Oxygen in the q. 1,2-Benzenediol oxygen oxidoreductase (rev), encoded by AC209206.3_FG.
- L-Tyrosine → 4-Coumarate + Ammonia in the q. L-tyrosine ammonia-lyase (trans-p-hydroxycinnamate-forming) (fwd), encoded by ACG44219.
- 4-Coumarate + Ammonia → L-Tyrosine in the q. L-tyrosine ammonia-lyase (trans-p-hydroxycinnamate-forming) (rev), encoded by ACG44219.
- Oxygen + 2 3,4-Dihydroxy-L-Phenylalanine → 2 Dopaquinone + 2 H2O in the q. 3,4-dihydroxy-L-phenylalanine oxygen oxidoreductase (fwd), encoded by AC209206.3_FG.
- 2 Dopaquinone + 2 H2O → Oxygen + 2 3,4-Dihydroxy-L-Phenylalanine in the q. 3,4-dihydroxy-L-phenylalanine oxygen oxidoreductase (rev), encoded by AC209206.3_FG.
- L-Tyrosine → Ammonia + 4-Coumarate in the cytosol. L-tyrosine ammonia-lyase (trans-p-hydroxycinnamate-forming) (fwd), encoded by ACG44219.
- Ammonia + 4-Coumarate → L-Tyrosine in the cytosol. L-tyrosine ammonia-lyase (trans-p-hydroxycinnamate-forming) (rev), encoded by ACG44219.
- 3,4-Dihydroxy-L-Phenylalanine → Dopamine + CO2 in the d. 3,4-Dihydroxy-L-phenylalanine carboxy-lyase (fwd), encoded by GRMZM2G108514 or GRMZM2G093125 or GRMZM2G009400.
- Dopamine + CO2 → 3,4-Dihydroxy-L-Phenylalanine in the d. 3,4-Dihydroxy-L-phenylalanine carboxy-lyase (rev), encoded by GRMZM2G108514 or GRMZM2G093125 or GRMZM2G009400.
- L-Dopachrome → 5,6-Dihydroxyindole + CO2 in the mitochondrion. (fwd), no gene assigned.
- 5,6-Dihydroxyindole + CO2 → L-Dopachrome in the mitochondrion. (rev), no gene assigned.
- L-Dopachrome → 5,6-Dihydroxyindole + CO2 in the compartment p. (fwd), no gene assigned.
- 5,6-Dihydroxyindole + CO2 → L-Dopachrome in the compartment p. (rev), no gene assigned.
- L-Dopachrome → 5,6-Dihydroxyindole + CO2 in the compartment x. (fwd), no gene assigned.
- 5,6-Dihydroxyindole + CO2 → L-Dopachrome in the compartment x. (rev), no gene assigned.
- L-Dopachrome → 5,6-Dihydroxyindole + CO2 in the nucleus. (fwd), no gene assigned.
- 5,6-Dihydroxyindole + CO2 → L-Dopachrome in the nucleus. (rev), no gene assigned.
- L-Dopachrome → 5,6-Dihydroxyindole + CO2 in the q. (fwd), no gene assigned.
- 5,6-Dihydroxyindole + CO2 → L-Dopachrome in the q. (rev), no gene assigned.
- 3,4-Dihydroxyphenylethyleneglycol + NAD → 3,4-Dihydroxymandelaldehyde + NADH + H+ in the q. 3,4-dihydroxyphenylethyleneglycol NAD+ oxidoreductase (fwd), encoded by GRMZM2G379044.
- 3,4-Dihydroxymandelaldehyde + NADH + H+ → 3,4-Dihydroxyphenylethyleneglycol + NAD in the q. 3,4-dihydroxyphenylethyleneglycol NAD+ oxidoreductase (rev), encoded by GRMZM2G379044.
- 3,4-Dihydroxymandelaldehyde + H2O + NAD → 3,4-Dihydroxymandelate + H+ + NADH in the mitochondrion. 3,4-Dihydroxymandelaldehyde NAD+ oxidoreductase (fwd), encoded by rf2 or aldh2.
- 3,4-Dihydroxymandelate + H+ + NADH → 3,4-Dihydroxymandelaldehyde + H2O + NAD in the mitochondrion. 3,4-Dihydroxymandelaldehyde NAD+ oxidoreductase (rev), encoded by rf2 or aldh2.
- 3,4-Dihydroxymandelaldehyde + H2O + NAD → 3,4-Dihydroxymandelate + H+ + NADH in the nucleus. 3,4-Dihydroxymandelaldehyde NAD+ oxidoreductase (fwd), encoded by rf2 or aldh2.
- 3,4-Dihydroxymandelate + H+ + NADH → 3,4-Dihydroxymandelaldehyde + H2O + NAD in the nucleus. 3,4-Dihydroxymandelaldehyde NAD+ oxidoreductase (rev), encoded by rf2 or aldh2.